Fatty acid metabolism - Arthrobacter agilis
KEGG pathway aagi01212
Organism: Arthrobacter agilis (Prokaryotes > Bacteria > Actinomycetota > Arthrobacter)
The steps and any description are KEGG's general ones. This genome's genes are matched to them by orthology.
Only part of this genome's gene assignments is listed here.
Class: Pathway map

beta-Oxidation (module M00087, partly present):
1. Palmitoyl-CoA => trans-Hexadec-2-enoyl-CoA. Palmitoyl-CoA + FAD <=> trans-Hexadec-2-enoyl-CoA + FADH2 (R01279, EC 1.3.3.6). Catalysed by acyl-CoA oxidase: NCTC2676_1_01344.
2. trans-Hexadec-2-enoyl-CoA <=> (S)-3-Hydroxyhexadecanoyl-CoA. Reaction R04738.
3. (S)-3-Hydroxyhexadecanoyl-CoA <=> 3-Oxopalmitoyl-CoA. Reaction R04737.
4. 3-Oxopalmitoyl-CoA <=> Tetradecanoyl-CoA + Acetyl-CoA. Tetradecanoyl-CoA + Acetyl-CoA <=> CoA + 3-Oxopalmitoyl-CoA (R03991, EC 2.3.1.16). Catalysed by acetyl-CoA acyltransferase: paaJ_1 (NCTC2676_1_01503).
5. Tetradecanoyl-CoA => trans-Tetradec-2-enoyl-CoA. Tetradecanoyl-CoA + FAD <=> trans-Tetradec-2-enoyl-CoA + FADH2 (R03990, EC 1.3.3.6). Catalysed by acyl-CoA oxidase: NCTC2676_1_01344.
6. trans-Tetradec-2-enoyl-CoA <=> (S)-3-Hydroxytetradecanoyl-CoA. Reaction R04740.
7. (S)-3-Hydroxytetradecanoyl-CoA <=> 3-Oxotetradecanoyl-CoA. Reaction R04739.
8. 3-Oxotetradecanoyl-CoA <=> Lauroyl-CoA + Acetyl-CoA. Lauroyl-CoA + Acetyl-CoA <=> CoA + 3-Oxotetradecanoyl-CoA (R03858, EC 2.3.1.16). Catalysed by acetyl-CoA acyltransferase: paaJ_1.
9. Lauroyl-CoA => 2-trans-Dodecenoyl-CoA. Lauroyl-CoA + FAD <=> 2-trans-Dodecenoyl-CoA + FADH2 (R03857, EC 1.3.3.6). Catalysed by acyl-CoA oxidase: NCTC2676_1_01344.
10. 2-trans-Dodecenoyl-CoA <=> (S)-3-Hydroxydodecanoyl-CoA. Reaction R04170.
11. (S)-3-Hydroxydodecanoyl-CoA <=> 3-Oxododecanoyl-CoA. Reaction R04741.
12. 3-Oxododecanoyl-CoA <=> Decanoyl-CoA + Acetyl-CoA. Decanoyl-CoA + Acetyl-CoA <=> CoA + 3-Oxododecanoyl-CoA (R04742, EC 2.3.1.16). Catalysed by acetyl-CoA acyltransferase: paaJ_1.
13. Decanoyl-CoA => trans-Dec-2-enoyl-CoA. Decanoyl-CoA + FAD <=> trans-Dec-2-enoyl-CoA + FADH2 (R04754, EC 1.3.3.6). Catalysed by acyl-CoA oxidase: NCTC2676_1_01344.
14. trans-Dec-2-enoyl-CoA <=> (S)-Hydroxydecanoyl-CoA. Reaction R04744.
15. (S)-Hydroxydecanoyl-CoA <=> 3-Oxodecanoyl-CoA. Reaction R04743.
16. 3-Oxodecanoyl-CoA <=> Octanoyl-CoA + Acetyl-CoA. Octanoyl-CoA + Acetyl-CoA <=> CoA + 3-Oxodecanoyl-CoA (R03778, EC 2.3.1.16). Catalysed by acetyl-CoA acyltransferase: paaJ_1.
17. Octanoyl-CoA => trans-Oct-2-enoyl-CoA. Octanoyl-CoA + FAD <=> trans-Oct-2-enoyl-CoA + FADH2 (R03777, EC 1.3.3.6). Catalysed by acyl-CoA oxidase: NCTC2676_1_01344.
18. trans-Oct-2-enoyl-CoA <=> (S)-3-Hydroxyoctanoyl-CoA. Reaction R04746.
19. (S)-3-Hydroxyoctanoyl-CoA <=> 3-Oxooctanoyl-CoA. Reaction R04745.
20. 3-Oxooctanoyl-CoA <=> Hexanoyl-CoA + Acetyl-CoA. Hexanoyl-CoA + Acetyl-CoA <=> CoA + 3-Oxooctanoyl-CoA (R04747, EC 2.3.1.16). Catalysed by acetyl-CoA acyltransferase: paaJ_1.
21. Hexanoyl-CoA => trans-Hex-2-enoyl-CoA. Hexanoyl-CoA + FAD <=> trans-Hex-2-enoyl-CoA + FADH2 (R04751, EC 1.3.3.6). Catalysed by acyl-CoA oxidase: NCTC2676_1_01344.
22. trans-Hex-2-enoyl-CoA <=> (S)-Hydroxyhexanoyl-CoA. Reaction R04749.
23. (S)-Hydroxyhexanoyl-CoA <=> 3-Oxohexanoyl-CoA. Reaction R04748.
24. 3-Oxohexanoyl-CoA <=> Butanoyl-CoA + Acetyl-CoA. Acetyl-CoA + Butanoyl-CoA <=> CoA + 3-Oxohexanoyl-CoA (R01177, EC 2.3.1.16, 2.3.1.9). Catalysed by acetyl-CoA C-acetyltransferase: fadI (NCTC2676_1_01346), NCTC2676_1_02341; acetyl-CoA acyltransferase: paaJ_1.
25. Butanoyl-CoA <=> Crotonoyl-CoA. Butanoyl-CoA + FAD <=> FADH2 + Crotonoyl-CoA (R01175, EC 1.3.3.6). Catalysed by acyl-CoA oxidase: NCTC2676_1_01344.
26. Crotonoyl-CoA <=> (S)-3-Hydroxybutanoyl-CoA. Reaction R03026.
27. (S)-3-Hydroxybutanoyl-CoA <=> Acetoacetyl-CoA. Reaction R01975.
28. Acetoacetyl-CoA <=> Acetyl-CoA. 2 Acetyl-CoA <=> CoA + Acetoacetyl-CoA (R00238, EC 2.3.1.16, 2.3.1.9). Catalysed by acetyl-CoA C-acetyltransferase: fadI, NCTC2676_1_02341; acetyl-CoA acyltransferase: paaJ_1.

Fatty acid biosynthesis, initiation (module M00082, partly present):
1. Acetyl-CoA => Malonyl-CoA. ATP + Acetyl-CoA + HCO3- <=> ADP + Orthophosphate + Malonyl-CoA (R00742, EC 6.4.1.2). Catalysed by acetyl-CoA/propionyl-CoA/long-chain acyl-CoA carboxylase, biotin carboxylase, biotin carboxyl carrier protein: accC_1 (NCTC2676_1_00840).
2. Malonyl-CoA => Malonyl-[acyl-carrier protein]. Malonyl-CoA + Acyl-carrier protein <=> CoA + Malonyl-[acyl-carrier protein] (R01626, EC 2.3.1.39). Catalysed by [acyl-carrier-protein] S-malonyltransferase: fabD (NCTC2676_1_01657).
3. From the substrate of step 1: Acetyl-CoA => Acetyl-[acyl-carrier protein]. Reaction R01624.
4. Acetyl-[acyl-carrier protein] + Malonyl-[acyl-carrier protein] => Acetoacetyl-[acp]. Acetyl-[acyl-carrier protein] + Malonyl-[acyl-carrier protein] <=> Acetoacetyl-[acp] + CO2 + Acyl-carrier protein (R04355, EC 2.3.1.179). Catalysed by 3-oxoacyl-[acyl-carrier-protein] synthase II: fabF (NCTC2676_1_01660), kasB (NCTC2676_1_02149).
Alternative to steps 3-4: Acetyl-CoA + Malonyl-[acyl-carrier protein] => Acetoacetyl-[acp]. Acetyl-CoA + Malonyl-[acyl-carrier protein] <=> Acetoacetyl-[acp] + CoA + CO2 (R10707, EC 2.3.1.180). Catalysed by 3-oxoacyl-[acyl-carrier-protein] synthase III: fabH_1 (NCTC2676_1_01658).

Further reactions:
Acetoacetyl-[acp] => (3R)-3-Hydroxybutanoyl-[acyl-carrier protein]. (3R)-3-Hydroxybutanoyl-[acyl-carrier protein] + NADP+ <=> Acetoacetyl-[acp] + NADPH + H+ (R04533, EC 1.1.1.100). Catalysed by 3-oxoacyl-[acyl-carrier protein] reductase: ycdF_2 (NCTC2676_1_00653), fabG1 (NCTC2676_1_01330), ycdF_4 (NCTC2676_1_01331), fabG_4 (NCTC2676_1_01347).
Butyryl-[acp] + Malonyl-[acyl-carrier protein] => 3-Oxohexanoyl-[acp]. Butyryl-[acp] + Malonyl-[acyl-carrier protein] <=> 3-Oxohexanoyl-[acp] + CO2 + Acyl-carrier protein (R04952, EC 2.3.1.179). Catalysed by 3-oxoacyl-[acyl-carrier-protein] synthase II: fabF, kasB.
3-Oxohexanoyl-[acp] => (3R)-3-Hydroxyhexanoyl-[acyl-carrier protein]. (3R)-3-Hydroxyhexanoyl-[acyl-carrier protein] + NADP+ <=> 3-Oxohexanoyl-[acp] + NADPH + H+ (R04953, EC 1.1.1.100). Catalysed by 3-oxoacyl-[acyl-carrier protein] reductase: ycdF_2, fabG1, ycdF_4, fabG_4.
Hexanoyl-[acp] + Malonyl-[acyl-carrier protein] => 3-Oxooctanoyl-[acp]. Hexanoyl-[acp] + Malonyl-[acyl-carrier protein] <=> 3-Oxooctanoyl-[acp] + CO2 + Acyl-carrier protein (R04957, EC 2.3.1.179). Catalysed by 3-oxoacyl-[acyl-carrier-protein] synthase II: fabF, kasB.
3-Oxooctanoyl-[acp] => (3R)-3-Hydroxyoctanoyl-[acyl-carrier protein]. (3R)-3-Hydroxyoctanoyl-[acyl-carrier protein] + NADP+ <=> 3-Oxooctanoyl-[acp] + NADPH + H+ (R04536, EC 1.1.1.100). Catalysed by 3-oxoacyl-[acyl-carrier protein] reductase: ycdF_2, fabG1, ycdF_4, fabG_4.
Octanoyl-[acp] + Malonyl-[acyl-carrier protein] => 3-Oxodecanoyl-[acp]. Octanoyl-[acp] + Malonyl-[acyl-carrier protein] <=> 3-Oxodecanoyl-[acp] + CO2 + Acyl-carrier protein (R04960, EC 2.3.1.179). Catalysed by 3-oxoacyl-[acyl-carrier-protein] synthase II: fabF, kasB.
3-Oxodecanoyl-[acp] => (3R)-3-Hydroxydecanoyl-[acyl-carrier protein]. (3R)-3-Hydroxydecanoyl-[acyl-carrier protein] + NADP+ <=> 3-Oxodecanoyl-[acp] + NADPH (R04534, EC 1.1.1.100). Catalysed by 3-oxoacyl-[acyl-carrier protein] reductase: ycdF_2, fabG1, ycdF_4, fabG_4.
Decanoyl-[acp] + Malonyl-[acyl-carrier protein] => 3-Oxododecanoyl-[acp]. Decanoyl-[acp] + Malonyl-[acyl-carrier protein] <=> 3-Oxododecanoyl-[acp] + CO2 + Acyl-carrier protein (R04963, EC 2.3.1.179). Catalysed by 3-oxoacyl-[acyl-carrier-protein] synthase II: fabF, kasB.
3-Oxododecanoyl-[acp] => (3R)-3-Hydroxydodecanoyl-[acyl-carrier protein]. (3R)-3-Hydroxydodecanoyl-[acyl-carrier protein] + NADP+ <=> 3-Oxododecanoyl-[acp] + NADPH + H+ (R04964, EC 1.1.1.100). Catalysed by 3-oxoacyl-[acyl-carrier protein] reductase: ycdF_2, fabG1, ycdF_4, fabG_4.
Dodecanoyl-[acyl-carrier protein] + Malonyl-[acyl-carrier protein] => 3-Oxotetradecanoyl-[acp]. Dodecanoyl-[acyl-carrier protein] + Malonyl-[acyl-carrier protein] <=> 3-Oxotetradecanoyl-[acp] + CO2 + Acyl-carrier protein (R04726, EC 2.3.1.179). Catalysed by 3-oxoacyl-[acyl-carrier-protein] synthase II: fabF, kasB.
3-Oxotetradecanoyl-[acp] => (3R)-3-Hydroxytetradecanoyl-[acyl-carrier protein]. (3R)-3-Hydroxytetradecanoyl-[acyl-carrier protein] + NADP+ <=> 3-Oxotetradecanoyl-[acp] + NADPH + H+ (R04566, EC 1.1.1.100). Catalysed by 3-oxoacyl-[acyl-carrier protein] reductase: ycdF_2, fabG1, ycdF_4, fabG_4.
Tetradecanoyl-[acp] + Malonyl-[acyl-carrier protein] => 3-Oxohexadecanoyl-[acp]. Tetradecanoyl-[acp] + Malonyl-[acyl-carrier protein] <=> 3-Oxohexadecanoyl-[acp] + CO2 + Acyl-carrier protein (R04968, EC 2.3.1.179). Catalysed by 3-oxoacyl-[acyl-carrier-protein] synthase II: fabF, kasB.
3-Oxohexadecanoyl-[acp] => (3R)-3-Hydroxypalmitoyl-[acyl-carrier protein]. (3R)-3-Hydroxypalmitoyl-[acyl-carrier protein] + NADP+ <=> 3-Oxohexadecanoyl-[acp] + NADPH + H+ (R04543, EC 1.1.1.100). Catalysed by 3-oxoacyl-[acyl-carrier protein] reductase: ycdF_2, fabG1, ycdF_4, fabG_4.
(6Z,9Z,12Z,15Z,18Z,21Z)-Tetracosahexaenoyl-CoA => (2E,6Z,9Z,12Z,15Z,18Z,21Z)-Tetracosaheptaenoyl-CoA. (6Z,9Z,12Z,15Z,18Z,21Z)-Tetracosahexaenoyl-CoA + Oxygen <=> (2E,6Z,9Z,12Z,15Z,18Z,21Z)-Tetracosaheptaenoyl-CoA + Hydrogen peroxide (R07934, EC 1.3.3.6). Catalysed by acyl-CoA oxidase: NCTC2676_1_01344.
(6Z,9Z,12Z,15Z,18Z)-Tetracosapentaenoyl-CoA => (2E,6Z,9Z,12Z,15Z,18Z)-Tetracosahexaenoyl-CoA. (6Z,9Z,12Z,15Z,18Z)-Tetracosapentaenoyl-CoA + Oxygen <=> (2E,6Z,9Z,12Z,15Z,18Z)-Tetracosahexaenoyl-CoA + Hydrogen peroxide (R07950, EC 1.3.3.6). Catalysed by acyl-CoA oxidase: NCTC2676_1_01344.
Hexadecanoic acid => Palmitoyl-CoA. ATP + Hexadecanoic acid + CoA <=> AMP + Palmitoyl-CoA + Diphosphate (R01280, EC 6.2.1.3). Catalysed by long-chain-fatty-acid---CoA ligase: fadD_1 (NCTC2676_1_00082), fadD_2 (NCTC2676_1_00532), NCTC2676_1_00786, NCTC2676_1_01066.
Hexadecanoyl-[acp] => 3-Oxostearoyl-[acp]. Hexadecanoyl-[acp] + Malonyl-[acyl-carrier protein] <=> 3-Oxostearoyl-[acp] + Acyl-carrier protein + CO2 (R07762, EC 2.3.1.179). Catalysed by 3-oxoacyl-[acyl-carrier-protein] synthase II: fabF, kasB.
3-Oxostearoyl-[acp] => (3R)-3-Hydroxyoctadecanoyl-[acyl-carrier protein]. 3-Oxostearoyl-[acp] + NADPH + H+ <=> (3R)-3-Hydroxyoctadecanoyl-[acyl-carrier protein] + NADP+ (R07763, EC 1.1.1.100). Catalysed by 3-oxoacyl-[acyl-carrier protein] reductase: ycdF_2, fabG1, ycdF_4, fabG_4.
Links Stearoyl-CoA and Oleoyl-CoA. Stearoyl-CoA + NADPH + H+ + Oxygen <=> Oleoyl-CoA + NADP+ + 2 H2O (R12048, EC 1.14.19.-). Catalysed by NADPH-dependent stearoyl-CoA 9-desaturase: desA3_1 (NCTC2676_1_00151).

Modules complete in this genome:
beta-Oxidation, acyl-CoA synthesis (M00086)
